PWY-8427 in an organism or community that the file does not name
Subsystem of Cecum.out.p_ctg.gfa.seq.fa.len.linear.fa.bin.762 (ParkinsonLab/ChickenGIT_modeling), a genome-scale metabolic model of an organism or community that the file does not name. It holds 13 reactions and 2 genes.

1. (3R)-3-Hydroxybutanoyl-[acyl-carrier-protein] hydro-lyase, EC 4.2.1.59, 4.2.1.58, 4.2.1.60, 4.2.1.61
   (R)-3-Hydroxybutanoyl-[acyl-carrier protein] → H2O + But-2-enoyl-[acyl-carrier protein]  (cytosol)
   KEGG R04428; MetaNetX MNXR94886

2. 3-hydroxyacyl-[acyl-carrier-protein] dehydratase (n-C4:0), EC 4.2.1.59, 4.2.1.58, 4.2.1.60, 4.2.1.61
   (R)-3-Hydroxyacyl-[acyl-carrier protein] ⇌ H2O + But-2-enoyl-[acyl-carrier protein]  (cytosol)

3. (3R)-3-Hydroxybutanoyl-[acyl-carrier-protein] hydro-lyase, EC 2.3.1.85, 2.3.1.86
   D-3-Hydroxyhexanoyl-[acp] ⇌ H2O + (2E)-Hexenoyl-[acp]  (cytosol)
   Genes: sequence_2_485817_487370 or sequence_2_850500_851165
   KEGG R04954; MetaNetX MNXR94887

4. (3R)-3-Hydroxypalmitoyl-[acyl-carrier-protein] hydro-lyase, EC 2.3.1.85, 2.3.1.86
   R-3-hydroxypalmitoyl-acyl-carrierprotein- ⇌ H2O + (2E)-Hexadecenoyl-[acp]  (cytosol)
   Genes: sequence_2_485817_487370 or sequence_2_850500_851165
   KEGG R04544; MetaNetX MNXR94881

5. (3R)-3-Hydroxybutanoyl-[acyl-carrier-protein] hydro-lyase, EC 2.3.1.85, 2.3.1.86
   (R)-3-Hydroxydecanoyl-[acyl-carrier protein] ⇌ H2O + (2E)-Decenoyl-[acp]  (cytosol)
   Genes: sequence_2_485817_487370 or sequence_2_850500_851165
   KEGG R04535; MetaNetX MNXR94876

6. (3R)-3-Hydroxybutanoyl-[acyl-carrier-protein] hydro-lyase, EC 2.3.1.85, 2.3.1.86
   (R)-3-Hydroxyoctanoyl-[acyl-carrier protein] → H2O + (2E)-Octenoyl-[acp]  (cytosol)
   Genes: sequence_2_485817_487370 or sequence_2_850500_851165
   KEGG R04537; MetaNetX MNXR94888

7. (3R)-3-Hydroxypalmitoyl-[acyl-carrier-protein] hydro-lyase, EC 2.3.1.85, 2.3.1.86
   HMA ⇌ H2O + (2E)-Tetradecenoyl-[acp]  (cytosol)
   Genes: sequence_2_485817_487370 or sequence_2_850500_851165
   KEGG R04568; MetaNetX MNXR94879

8. (3R)-3-Hydroxypalmitoyl-[acyl-carrier protein] hydro-lyase, EC 4.2.1.59, 4.2.1.58, 4.2.1.60, 4.2.1.61
   R-3-hydroxypalmitoyl-acyl-carrierprotein- ⇌ H2O + 2-Hexadecenoyl-[acyl-carrier protein]  (cytosol)

9. 3-hydroxyacyl-[acyl-carrier-protein] dehydratase (n-C12:1), EC 4.2.1.59, 4.2.1.58, 4.2.1.60, 4.2.1.61
   (R)-3-hydroxy-cis-dodec-5-enoyl-[acyl-carrier protein] → H2O + trans-3-cis-5-dodecenoyl-[acyl-carrier protein]  (cytosol)

10. 3-hydroxyacyl-[acyl-carrier-protein] dehydratase (n-C14:1), EC 4.2.1.59, 4.2.1.58, 4.2.1.60, 4.2.1.61
   (R)-3-hydroxy-cis-myristol-7-eoyl-[acyl-carrier protein] → H2O + trans-3-cis-7-myristoleoyl-[acyl-carrier protein]  (cytosol)

11. 3-hydroxyacyl-[acyl-carrier-protein] dehydratase (n-C16:1), EC 4.2.1.59, 4.2.1.58, 4.2.1.60, 4.2.1.61
   (R)-3-hydroxy-cis-palm-9-eoyl-[acyl-carrier protein] → H2O + trans-3-cis-9-palmitoleoyl-[acyl-carrier protein]  (cytosol)

12. 3-hydroxyacyl-[acyl-carrier-protein] dehydratase (n-C18:0), EC 4.2.1.59, 4.2.1.58, 4.2.1.60, 4.2.1.61
   R-3-Hydroxyoctadecanoyl-acyl-carrierprotein- → H2O + trans-octadec-2-enoyl-[acyl-carrier protein]  (cytosol)
   KEGG R07764; MetaNetX MNXR94883

13. 3-hydroxyacyl-[acyl-carrier-protein] dehydratase (n-C18:1), EC 4.2.1.59, 4.2.1.58, 4.2.1.60, 4.2.1.61
   (R)-3-hydroxy-cis-vacc-11-enoyl-[acyl-carrier protein] → H2O + trans-3-cis-11-vacceoyl-[acyl-carrier protein]  (cytosol)